One subsystem of iSDY_1059 (pascalaldo/bigg_models_data), a genome-scale metabolic model of an organism or community that the file does not name: 10 reactions and 9 genes.

1. phosphoribosylpyrophosphate synthetase, EC 2.7.6.1
   alpha-D-Ribose 5-phosphate + ATP <=> 5-Phospho-alpha-D-ribose 1-diphosphate + AMP + H+  (cytosol)
   Genes: SDY_1256

2. ATP phosphoribosyltransferase, EC 2.4.2.17
   5-Phospho-alpha-D-ribose 1-diphosphate + ATP => Diphosphate + 1-(5-Phosphoribosyl)-ATP  (cytosol)
   Genes: SDY_2222

3. phosphoribosyl-ATP pyrophosphatase, EC 3.6.1.31
   H2O + 1-(5-Phosphoribosyl)-ATP => Diphosphate + 1-(5-Phosphoribosyl)-AMP + H+  (cytosol)
   Genes: SDY_2215

4. phosphoribosyl-AMP cyclohydrolase, EC 3.5.4.19
   1-(5-Phosphoribosyl)-AMP + H2O => 1-(5-Phosphoribosyl)-5-[(5-phosphoribosylamino)methylideneamino]imidazole-4-carboxamide  (cytosol)
   Genes: SDY_2215

5. 1-(5-phosphoribosyl)-5-[(5-phosphoribosylamino)methylideneamino)imidazole-4-carboxamide isomerase, EC 5.3.1.16
   1-(5-Phosphoribosyl)-5-[(5-phosphoribosylamino)methylideneamino]imidazole-4-carboxamide <=> 5-[(5-phospho-1-deoxyribulos-1-ylamino)methylideneamino]-1-(5-phosphoribosyl)imidazole-4-carboxamide  (cytosol)
   Genes: SDY_2217

6. Imidazole-glycerol-3-phosphate synthase, EC 2.4.2.-, 4.1.3.-, 4.3.2.
   5-[(5-phospho-1-deoxyribulos-1-ylamino)methylideneamino]-1-(5-phosphoribosyl)imidazole-4-carboxamide + L-Glutamine => 5-Amino-1-(5-Phospho-D-ribosyl)imidazole-4-carboxamide + H+ + D-erythro-1-(Imidazol-4-yl)glycerol 3-phosphate + L-Glutamate  (cytosol)
   Genes: SDY_2218 and SDY_2216

7. imidazoleglycerol-phosphate dehydratase, EC 4.2.1.19
   D-erythro-1-(Imidazol-4-yl)glycerol 3-phosphate => H2O + 3-(Imidazol-4-yl)-2-oxopropyl phosphate  (cytosol)
   Genes: SDY_2219

8. histidinol-phosphate transaminase, EC 2.6.1.9
   L-Glutamate + 3-(Imidazol-4-yl)-2-oxopropyl phosphate => 2-Oxoglutarate + L-Histidinol phosphate  (cytosol)
   Genes: SDY_2220

9. histidinol-phosphatase, EC 3.1.3.15
   H2O + L-Histidinol phosphate => L-Histidinol + Phosphate  (cytosol)
   Genes: SDY_2219

10. histidinol dehydrogenase, EC 1.1.1.23
   L-Histidinol + H2O + 2 NAD+ => 2 NADH + 3 H+ + L-Histidine  (cytosol)
   Genes: SDY_2221

Genes: SDY_2222, SDY_2221, SDY_2219, SDY_2220, SDY_2218, SDY_2216, SDY_2215, SDY_2217, SDY_1256

Subsystem: Histidine Metabolism